Biosynthesis of secondary metabolites - Bythopirellula goksoeyrii (part 2 of 2)
KEGG pathway bgok01110
Organism: Bythopirellula goksoeyrii (Prokaryotes > Bacteria > Planctomycetota > Bythopirellula)
Projected from a reference pathway through KEGG orthologs, so not all of it need apply to this organism.

[Further reactions]
Pyruvate <=> Acetyl-CoA. Pyruvate + CoA + NAD+ <=> Acetyl-CoA + CO2 + NADH + H+ (R00209, EC 1.2.1.104). Catalysed by pyruvate dehydrogenase E1 component: aceE (Pr1d_51480); dihydrolipoyl dehydrogenase: lpdA; pyruvate dehydrogenase E2 component (dihydrolipoyllysine-residue acetyltransferase): pdhC (Pr1d_51470).
Pyruvate <=> Acetyl-CoA. 2 Reduced ferredoxin + Acetyl-CoA + CO2 + 2 H+ <=> 2 Oxidized ferredoxin + Pyruvate + CoA (R01196, EC 1.2.7.1, 1.2.7.11). Catalysed by 2-oxoglutarate/2-oxoacid ferredoxin oxidoreductase subunit alpha: korA (Pr1d_53080); 2-oxoglutarate/2-oxoacid ferredoxin oxidoreductase subunit beta: korB (Pr1d_53090); pyruvate-ferredoxin/flavodoxin oxidoreductase: nifJ_1 (Pr1d_00900), nifJ_2 (Pr1d_10540).
Oxaloacetate <=> Phosphoenolpyruvate. GTP + Oxaloacetate <=> GDP + Phosphoenolpyruvate + CO2 (R00431, EC 4.1.1.32). Catalysed by phosphoenolpyruvate carboxykinase (GTP): pckG_1 (Pr1d_10670), pckG_2 (Pr1d_12240).
Oxaloacetate <=> Phosphoenolpyruvate. ITP + Oxaloacetate <=> IDP + Phosphoenolpyruvate + CO2 (R00726, EC 4.1.1.32). Catalysed by phosphoenolpyruvate carboxykinase (GTP): pckG_1, pckG_2.
4-Coumarate <=> 4-Hydroxystyrene. 4-Coumarate <=> 4-Hydroxystyrene + CO2 (R02952, EC 4.1.1.102). Catalysed by flavin prenyltransferase: Pr1d_04160.
Sinapyl alcohol <=> Syringyl lignin (R03919, EC 1.11.1.21). Catalysed by catalase-peroxidase: katG_1 (Pr1d_12820).
L-Tyrosine <=> 3-(4-Hydroxyphenyl)pyruvate. L-Tyrosine + 2-Oxoglutarate <=> 3-(4-Hydroxyphenyl)pyruvate + L-Glutamate (R00734, EC 2.6.1.57, 2.6.1.9). Catalysed by histidinol-phosphate aminotransferase: hisC; aromatic-amino-acid transaminase: aspC_1.
Coniferyl alcohol <=> Guaiacyl lignin (R02596, EC 1.11.1.21). Catalysed by catalase-peroxidase: katG_1.
4-Coumaryl alcohol <=> p-Hydroxyphenyl lignin (R04007, EC 1.11.1.21). Catalysed by catalase-peroxidase: katG_1.
Dimethylallyl diphosphate <=> tRNA containing 6-isopentenyladenosine. Dimethylallyl diphosphate + tRNA adenine <=> Diphosphate + tRNA containing 6-isopentenyladenosine (R01122, EC 2.5.1.75). Catalysed by tRNA dimethylallyltransferase: miaA (Pr1d_16540).
Dimethylallyl diphosphate <=> 1-Hydroxy-2-methyl-2-butenyl 4-diphosphate. Dimethylallyl diphosphate + 2 Oxidized ferredoxin + H2O <=> 1-Hydroxy-2-methyl-2-butenyl 4-diphosphate + 2 Reduced ferredoxin + 2 H+ (R08210, EC 1.17.7.4). Catalysed by 4-hydroxy-3-methylbut-2-en-1-yl diphosphate reductase: ispH.
Chorismate <=> 3-[(1-Carboxyvinyl)oxy]benzoate. Chorismate <=> 3-[(1-Carboxyvinyl)oxy]benzoate + H2O (R10666, EC 4.2.1.151). Catalysed by chorismate dehydratase: mqnA (Pr1d_29090).
3-[(1-Carboxyvinyl)oxy]benzoate <=> 6-Amino-6-deoxyfutalosine. S-Adenosyl-L-methionine + 3-[(1-Carboxyvinyl)oxy]benzoate + H2O <=> 6-Amino-6-deoxyfutalosine + L-Methionine + HCO3- (R10667, EC 2.5.1.120). Catalysed by aminodeoxyfutalosine synthase: mqnE_1 (Pr1d_04180).
Dehypoxanthine futalosine <=> Cyclic dehypoxanthine futalosine. Dehypoxanthine futalosine + S-Adenosyl-L-methionine <=> Cyclic dehypoxanthine futalosine + 5'-Deoxyadenosine + L-Methionine (R08588, EC 1.21.98.1). Catalysed by cyclic dehypoxanthinyl futalosine synthase: mqnE_2 (Pr1d_29080).
Cyclic dehypoxanthine futalosine <=> 1,4-Dihydroxy-6-naphthoate. Cyclic dehypoxanthine futalosine <=> 1,4-Dihydroxy-6-naphthoate + Glycerone (R08589, EC 4.1.99.29). Catalysed by 5,8-dihydroxy-2-naphthoate synthase: mqnD (Pr1d_14290).
6-Amino-6-deoxyfutalosine <=> Futalosine. 6-Amino-6-deoxyfutalosine + H2O <=> Futalosine + Ammonia (R10695, EC 3.5.4.40). Catalysed by aminodeoxyfutalosine deaminase: Pr1d_29050.
L-Valine <=> 3-Methyl-2-oxobutanoic acid. L-Valine + Pyruvate <=> 3-Methyl-2-oxobutanoic acid + L-Alanine (R01215, EC 2.6.1.66). Catalysed by valine--pyruvate aminotransferase: avtA (Pr1d_43000).
2-Oxoglutarate <=> Succinyl-CoA. 2 Reduced ferredoxin + Succinyl-CoA + CO2 + 2 H+ <=> 2 Oxidized ferredoxin + 2-Oxoglutarate + CoA (R01197, EC 1.2.7.11, 1.2.7.3). Catalysed by 2-oxoglutarate/2-oxoacid ferredoxin oxidoreductase subunit alpha: korA; 2-oxoglutarate/2-oxoacid ferredoxin oxidoreductase subunit beta: korB.
2-Oxoglutarate <=> Succinyl-CoA. 2-Oxoglutarate + CoA + NAD+ <=> Succinyl-CoA + CO2 + NADH + H+ (R08549, EC 1.2.1.105). Catalysed by dihydrolipoyl dehydrogenase: lpdA.
L-Glutamate <=> 2-Oxoglutarate. 2 L-Glutamate + NADP+ <=> L-Glutamine + 2-Oxoglutarate + NADPH + H+ (R00114, EC 1.4.1.13). Catalysed by glutamate synthase (NADPH) large chain: gltB_3 (Pr1d_49940); glutamate synthase (NADPH) small chain: gltB_2 (Pr1d_49920).
L-Glutamate <=> L-Glutamyl 5-phosphate. ATP + L-Glutamate <=> ADP + L-Glutamyl 5-phosphate (R00239, EC 2.7.2.11). Catalysed by glutamate 5-kinase: proB (Pr1d_01780).
L-Glutamate <=> N-Acetyl-L-glutamate. Acetyl-CoA + L-Glutamate <=> CoA + N-Acetyl-L-glutamate (R00259, EC 2.3.1.1). Catalysed by glutamate N-acetyltransferase / amino-acid N-acetyltransferase: argJ (Pr1d_22730).
N-Acetyl-L-glutamate <=> N-Acetyl-L-glutamate 5-phosphate. ATP + N-Acetyl-L-glutamate <=> ADP + N-Acetyl-L-glutamate 5-phosphate (R02649, EC 2.7.2.8). Catalysed by acetylglutamate kinase: argB (Pr1d_15420).
L-Glutamate + L-Aspartate 4-semialdehyde <=> 2-Oxoglutarate + L-2,4-Diaminobutanoate (R06977, EC 2.6.1.76). Catalysed by diaminobutyrate-2-oxoglutarate transaminase: ectB (Pr1d_47690).
Uroporphyrinogen I <=> Coproporphyrinogen I. Uroporphyrinogen I <=> Coproporphyrinogen I + 4 CO2 (R04972, EC 4.1.1.37). Catalysed by uroporphyrinogen decarboxylase: hemE.
Coproporphyrinogen III <=> Coproporphyrin III. Coproporphyrinogen III + 3 Oxygen <=> Coproporphyrin III + 3 Hydrogen peroxide (R04178, EC 1.3.3.15). Catalysed by protoporphyrinogen/coproporphyrinogen III oxidase: hemY.
Protoporphyrin <=> Magnesium protoporphyrin. ATP + Protoporphyrin + Magnesium cation + H2O <=> ADP + Orthophosphate + Magnesium protoporphyrin + 2 H+ (R03877, EC 6.6.1.1). Catalysed by magnesium chelatase subunit I: Pr1d_41630.
Heme <=> Heme O. Heme + H2O + trans,trans-Farnesyl diphosphate <=> Heme O + Diphosphate (R07411, EC 2.5.1.141). Catalysed by heme o synthase: ctaB2 (Pr1d_43180).
Heme O <=> Heme A. Heme O + H2O + 2 Acceptor <=> Heme A + 2 Reduced acceptor (R07412, EC 1.17.99.9). Catalysed by heme a synthase: ctaA (Pr1d_43190).
3-Phospho-D-glycerate <=> 3-Phospho-D-glyceroyl phosphate. ATP + 3-Phospho-D-glycerate <=> ADP + 3-Phospho-D-glyceroyl phosphate (R01512, EC 2.7.2.3). Catalysed by phosphoglycerate kinase: pgk_tpi (Pr1d_13470).
3-Phospho-D-glycerate <=> 3-Phosphonooxypyruvate. 3-Phospho-D-glycerate + NAD+ <=> 3-Phosphonooxypyruvate + NADH + H+ (R01513, EC 1.1.1.95). Catalysed by D-3-phosphoglycerate dehydrogenase / 2-oxoglutarate reductase: serA (Pr1d_01050).
L-Serine <=> Pyruvate. L-Serine <=> Pyruvate + Ammonia (R00220, EC 4.3.1.17). Catalysed by L-serine dehydratase: sdaA_1 (Pr1d_00840), sdaA_2 (Pr1d_11950).
O-Phospho-L-serine <=> 3-Phosphonooxypyruvate. O-Phospho-L-serine + 2-Oxoglutarate <=> 3-Phosphonooxypyruvate + L-Glutamate (R04173, EC 2.6.1.52). Catalysed by phosphoserine aminotransferase: serC (Pr1d_01060).
L-Homocysteine <=> L-Methionine. 5-Methyltetrahydrofolate + L-Homocysteine <=> Tetrahydrofolate + L-Methionine (R00946, EC 2.1.1.13). Catalysed by 5-methyltetrahydrofolate--homocysteine methyltransferase: metH (Pr1d_23470).
2-(2'-Methylthio)ethylmalic acid <=> 3-(2'-Methylthio)ethylmalic acid (R08620, EC 4.2.1.170). Catalysed by 3-isopropylmalate/(R)-2-methylmalate dehydratase large subunit: leuC.
2-Oxo-5-methylthiopentanoic acid <=> Homomethionine. 2-Oxo-5-methylthiopentanoic acid + L-Amino acid <=> Homomethionine + 2-Oxo acid (R08622, EC 2.6.1.-). Catalysed by branched-chain amino acid aminotransferase: ilvE_2.
D-Glycerate <=> 2-Phospho-D-glycerate. D-Glycerate + ATP <=> 2-Phospho-D-glycerate + ADP (R08572, EC 2.7.1.165). Catalysed by glycerate 2-kinase: ttuD (Pr1d_21870).
2-Phospho-D-glycerate <=> Phosphoenolpyruvate. 2-Phospho-D-glycerate <=> Phosphoenolpyruvate + H2O (R00658, EC 4.2.1.11). Catalysed by enolase 1/2/3: eno (Pr1d_02480).
2-Phospho-D-glycerate <=> 3-Phospho-D-glycerate (R01518, EC 5.4.2.12). Catalysed by 2,3-bisphosphoglycerate-independent phosphoglycerate mutase: Pr1d_03430, Pr1d_15890.
Ammonia <=> Carbamoyl phosphate. ATP + Ammonia + HCO3- <=> ADP + Carbamoyl phosphate + H2O (R00150, EC 2.7.2.2). Catalysed by carbamate kinase: arcC1 (Pr1d_45960).
Ammonia <=> L-Glutamine. L-Glutamine + H2O <=> L-Glutamate + Ammonia (R00256, EC 3.5.1.2, 6.3.5.5). Catalysed by glutaminase: glsA1 (Pr1d_27260); carbamoyl-phosphate synthase large subunit: carB; carbamoyl-phosphate synthase small subunit: carA; phosphoribosylformylglycinamidine synthase subunit PurQ / glutaminase: purQ (Pr1d_21560).
L-Proline <=> (S)-1-Pyrroline-5-carboxylate. L-Proline + NAD+ <=> (S)-1-Pyrroline-5-carboxylate + NADH + H+ (R01248, EC 1.5.1.2). Catalysed by pyrroline-5-carboxylate reductase: proC (Pr1d_02620).
L-Proline <=> (S)-1-Pyrroline-5-carboxylate. L-Proline + NADP+ <=> (S)-1-Pyrroline-5-carboxylate + NADPH + H+ (R01251, EC 1.5.1.2). Catalysed by pyrroline-5-carboxylate reductase: proC.
L-Proline <=> (S)-1-Pyrroline-5-carboxylate. L-Proline + Quinone <=> (S)-1-Pyrroline-5-carboxylate + Hydroquinone (R01253, EC 1.5.5.2). Catalysed by RHH-type transcriptional regulator, proline utilization regulon repressor / proline dehydrogenase / delta 1-pyrroline-5-carboxylate dehydrogenase: rocA1 (Pr1d_53120).
ATP + Glycerol <=> ADP + sn-Glycerol 3-phosphate (R00847, EC 2.7.1.30). Catalysed by glycerol kinase: glpK_1 (Pr1d_25710), glpK_2 (Pr1d_30680).
Links D-Glyceraldehyde and D-Glycerate. D-Glyceraldehyde + NAD+ + H2O <=> D-Glycerate + NADH + H+ (R01752, EC 1.2.1.3). Catalysed by aldehyde dehydrogenase (NAD+): aldA, betB.
CDP-diacylglycerol <=> Phosphatidylserine. CDP-diacylglycerol + L-Serine <=> CMP + Phosphatidylserine (R01800, EC 2.7.8.8). Catalysed by CDP-diacylglycerol---serine O-phosphatidyltransferase: Pr1d_39190.
Phosphatidylserine <=> Phosphatidylethanolamine. Phosphatidylserine <=> Phosphatidylethanolamine + CO2 (R02055, EC 4.1.1.65). Catalysed by phosphatidylserine decarboxylase: Pr1d_39180.
Phosphatidate <=> CDP-diacylglycerol. CTP + Phosphatidate <=> Diphosphate + CDP-diacylglycerol (R01799, EC 2.7.7.41). Catalysed by phosphatidate cytidylyltransferase: cdsA_1 (Pr1d_15700), cdsA_2 (Pr1d_29460).
Phosphatidate <=> 1-Acyl-sn-glycerol 3-phosphate. Phosphatidate + CoA <=> 1-Acyl-sn-glycerol 3-phosphate + Acyl-CoA (R02241, EC 2.3.1.51). Catalysed by 1-acyl-sn-glycerol-3-phosphate acyltransferase: plsC_2 (Pr1d_08130).
1,2-Diacyl-sn-glycerol <=> Phosphatidate. ATP + 1,2-Diacyl-sn-glycerol <=> ADP + Phosphatidate (R02240, EC 2.7.1.107). Catalysed by diacylglycerol kinase (ATP): bmrU (Pr1d_04270).
Phosphatidylethanolamine <=> Phosphatidyl-N-methylethanolamine. S-Adenosyl-L-methionine + Phosphatidylethanolamine <=> S-Adenosyl-L-homocysteine + Phosphatidyl-N-methylethanolamine (R02056, EC 2.1.1.17). Catalysed by phosphatidylethanolamine/phosphatidyl-N-methylethanolamine N-methyltransferase: Pr1d_15330.
Phosphatidyl-N-methylethanolamine <=> Phosphatidyl-N-dimethylethanolamine. S-Adenosyl-L-methionine + Phosphatidyl-N-methylethanolamine <=> S-Adenosyl-L-homocysteine + Phosphatidyl-N-dimethylethanolamine (R03424, EC 2.1.1.71). Catalysed by phosphatidylethanolamine/phosphatidyl-N-methylethanolamine N-methyltransferase: Pr1d_15330.
Phosphatidyl-N-dimethylethanolamine <=> Phosphatidylcholine. S-Adenosyl-L-methionine + Phosphatidyl-N-dimethylethanolamine <=> S-Adenosyl-L-homocysteine + Phosphatidylcholine (R01320, EC 2.1.1.71). Catalysed by phosphatidylethanolamine/phosphatidyl-N-methylethanolamine N-methyltransferase: Pr1d_15330.
ADP <=> ATP. ATP + NDP <=> ADP + Nucleoside triphosphate (R00331, EC 2.7.4.6). Catalysed by nucleoside-diphosphate kinase: ndk (Pr1d_28470).
L-Glutamate 5-semialdehyde <=> L-Glutamyl 5-phosphate. L-Glutamate 5-semialdehyde + Orthophosphate + NADP+ <=> L-Glutamyl 5-phosphate + NADPH + H+ (R03313, EC 1.2.1.41). Catalysed by glutamate-5-semialdehyde dehydrogenase: proA (Pr1d_15550).
N-Acetyl-L-glutamate 5-semialdehyde <=> N-Acetyl-L-glutamate 5-phosphate. N-Acetyl-L-glutamate 5-semialdehyde + Orthophosphate + NADP+ <=> N-Acetyl-L-glutamate 5-phosphate + NADPH + H+ (R03443, EC 1.2.1.38). Catalysed by N-acetyl-gamma-glutamyl-phosphate reductase: argC (Pr1d_22720).
S-Adenosylmethioninamine + Putrescine <=> Spermidine. S-Adenosylmethioninamine + Putrescine <=> 5'-Methylthioadenosine + Spermidine (R01920, EC 2.5.1.16). Catalysed by spermidine synthase: speE (Pr1d_01810).
sn-Glycerol 3-phosphate <=> Glycerone phosphate. sn-Glycerol 3-phosphate + FAD <=> Glycerone phosphate + FADH2 (R00848, EC 1.1.5.3). Catalysed by glycerol-3-phosphate dehydrogenase: glpD (Pr1d_25690).
D-Ribulose 5-phosphate <=> D-Xylulose 5-phosphate (R01529, EC 5.1.3.1). Catalysed by ribulose-phosphate 3-epimerase: rpe (Pr1d_05130).
2-Polyprenyl-6-methoxy-1,4-benzoquinone <=> 2-Polyprenyl-3-methyl-6-methoxy-1,4-benzoquinone. 2-Polyprenyl-6-methoxy-1,4-benzoquinone + S-Adenosyl-L-methionine <=> 2-Polyprenyl-3-methyl-6-methoxy-1,4-benzoquinone + S-Adenosyl-L-homocysteine (R08774). Catalysed by demethylmenaquinone methyltransferase / 2-methoxy-6-polyprenyl-1,4-benzoquinol methylase: ubiE_1.
D-Fructose 6-phosphate <=> D-Fructose 1,6-bisphosphate. ATP + D-Fructose 6-phosphate <=> ADP + D-Fructose 1,6-bisphosphate (R00756, EC 2.7.1.11). Catalysed by 6-phosphofructokinase 1: pfp_2 (Pr1d_52460); ATP-dependent phosphofructokinase / diphosphate-dependent phosphofructokinase: pfkA1 (Pr1d_15060), pfp_1 (Pr1d_39120), pfkA (Pr1d_39250).
D-Fructose 1,6-bisphosphate <=> Glycerone phosphate + D-Glyceraldehyde 3-phosphate (R01068, EC 4.1.2.13). Catalysed by fructose-bisphosphate aldolase, class II: fda (Pr1d_09660); fructose-bisphosphate aldolase, class I: lsrF_1 (Pr1d_07030), fbaB (Pr1d_10550).
D-Glyceraldehyde 3-phosphate <=> Glycerone phosphate (R01015, EC 5.3.1.1). Catalysed by triosephosphate isomerase (TIM): Pr1d_20860.
D-Glyceraldehyde 3-phosphate <=> 3-Phospho-D-glyceroyl phosphate. D-Glyceraldehyde 3-phosphate + Orthophosphate + NAD+ <=> 3-Phospho-D-glyceroyl phosphate + NADH + H+ (R01061, EC 1.2.1.12). Catalysed by glyceraldehyde 3-phosphate dehydrogenase (phosphorylating): gapA (Pr1d_22300).
D-Glyceraldehyde 3-phosphate + D-Fructose 6-phosphate <=> D-Erythrose 4-phosphate + D-Xylulose 5-phosphate. D-Fructose 6-phosphate + D-Glyceraldehyde 3-phosphate <=> D-Erythrose 4-phosphate + D-Xylulose 5-phosphate (R01067, EC 2.2.1.1). Catalysed by transketolase: tkt (Pr1d_29010), dxs_2 (Pr1d_30690), tktB (Pr1d_30700).
D-Glyceraldehyde 3-phosphate + Sedoheptulose 7-phosphate <=> D-Xylulose 5-phosphate + D-Ribose 5-phosphate. Sedoheptulose 7-phosphate + D-Glyceraldehyde 3-phosphate <=> D-Ribose 5-phosphate + D-Xylulose 5-phosphate (R01641, EC 2.2.1.1). Catalysed by transketolase: tkt, dxs_2, tktB.
D-Ribose 5-phosphate <=> 5-Phospho-alpha-D-ribose 1-diphosphate. ATP + D-Ribose 5-phosphate <=> AMP + 5-Phospho-alpha-D-ribose 1-diphosphate (R01049, EC 2.7.6.1). Catalysed by ribose-phosphate pyrophosphokinase: prs (Pr1d_15440).
D-Ribose 5-phosphate <=> D-Ribulose 5-phosphate (R01056, EC 5.3.1.6). Catalysed by ribose 5-phosphate isomerase B: rpiB (Pr1d_21810).
D-Glyceraldehyde 3-phosphate + Sedoheptulose 7-phosphate <=> D-Erythrose 4-phosphate + D-Fructose 6-phosphate. Sedoheptulose 7-phosphate + D-Glyceraldehyde 3-phosphate <=> D-Erythrose 4-phosphate + D-Fructose 6-phosphate (R08575, EC 2.2.1.2). Catalysed by transaldolase: tal (Pr1d_13200).
D-Fructose 6-phosphate <=> D-Fructose 1,6-bisphosphate. D-Fructose 1,6-bisphosphate + H2O <=> D-Fructose 6-phosphate + Orthophosphate (R00762, EC 3.1.3.11). Catalysed by fructose-1,6-bisphosphatase II: glpX_1 (Pr1d_07100), glpX_2 (Pr1d_10810).
D-Fructose 6-phosphate <=> D-Fructose 1,6-bisphosphate. Diphosphate + D-Fructose 6-phosphate <=> Orthophosphate + D-Fructose 1,6-bisphosphate (R00764, EC 2.7.1.90). Catalysed by ATP-dependent phosphofructokinase / diphosphate-dependent phosphofructokinase: pfkA1, pfp_1, pfkA.
2-Oxoadipate <=> Glutaryl-CoA. 2-Oxoadipate + CoA + NAD+ <=> Glutaryl-CoA + CO2 + NADH + H+ (R01933, EC 1.2.1.-). Catalysed by dihydrolipoyl dehydrogenase: lpdA.
Indole <=> L-Tryptophan. L-Serine + Indole <=> L-Tryptophan + H2O (R00674, EC 4.2.1.20). Catalysed by tryptophan synthase alpha chain: trpA; tryptophan synthase beta chain: trpB.
S-Adenosyl-L-methionine <=> S-Adenosylmethioninamine. S-Adenosyl-L-methionine + H+ <=> S-Adenosylmethioninamine + CO2 (R00178, EC 4.1.1.50). Catalysed by S-adenosylmethionine decarboxylase: Pr1d_24990.
Propanoyl-CoA <=> (S)-Methylmalonyl-CoA. ATP + Propanoyl-CoA + HCO3- <=> ADP + Orthophosphate + (S)-Methylmalonyl-CoA (R01859, EC 6.4.1.3). Catalysed by propionyl-CoA carboxylase alpha subunit: accA1 (Pr1d_10660); propionyl-CoA carboxylase beta subunit: accD5 (Pr1d_10650).
Isocitrate <=> 2-Oxoglutarate. Isocitrate + NAD+ <=> 2-Oxoglutarate + CO2 + NADH + H+ (R00709, EC 1.1.1.41). Catalysed by isocitrate dehydrogenase (NAD+): icd_1 (Pr1d_00250).
Isocitrate <=> Oxalosuccinate. Isocitrate + NADP+ <=> Oxalosuccinate + NADPH + H+ (R01899, EC 1.1.1.42). Catalysed by isocitrate dehydrogenase: icd_2 (Pr1d_24580).
Oxalosuccinate <=> 2-Oxoglutarate. Oxalosuccinate <=> 2-Oxoglutarate + CO2 (R00268, EC 1.1.1.42). Catalysed by isocitrate dehydrogenase: icd_2.
(S)-Malate <=> Fumarate. (S)-Malate <=> Fumarate + H2O (R01082, EC 4.2.1.2). Catalysed by fumarate hydratase, class II: fumC (Pr1d_05090).
D-Glucose 1-phosphate <=> alpha-D-Glucose 6-phosphate (R00959, EC 5.4.2.2). Catalysed by phosphoglucomutase: pgcA (Pr1d_17840).
alpha-D-Glucose 6-phosphate <=> beta-D-Glucose 6-phosphate (R02739, EC 5.3.1.9). Catalysed by glucose-6-phosphate isomerase: pgi (Pr1d_38970).
beta-D-Glucose 6-phosphate <=> D-Glucono-1,5-lactone 6-phosphate. beta-D-Glucose 6-phosphate + NADP+ <=> D-Glucono-1,5-lactone 6-phosphate + NADPH + H+ (R02736, EC 1.1.1.363, 1.1.1.49). Catalysed by glucose-6-phosphate 1-dehydrogenase: zwf (Pr1d_39160).
D-Glucono-1,5-lactone 6-phosphate <=> 6-Phospho-D-gluconate. D-Glucono-1,5-lactone 6-phosphate + H2O <=> 6-Phospho-D-gluconate (R02035, EC 3.1.1.31). Catalysed by 6-phosphogluconolactonase: pgl_3 (Pr1d_39050).
6-Phospho-D-gluconate <=> D-Ribulose 5-phosphate. 6-Phospho-D-gluconate + NADP+ <=> D-Ribulose 5-phosphate + CO2 + NADPH + H+ (R01528, EC 1.1.1.44). Catalysed by 6-phosphogluconate dehydrogenase: gndA (Pr1d_39140).
6-Phospho-D-gluconate <=> D-Ribulose 5-phosphate. 6-Phospho-D-gluconate + NAD+ <=> D-Ribulose 5-phosphate + CO2 + NADH + H+ (R10221, EC 1.1.1.343). Catalysed by 6-phosphogluconate dehydrogenase: gndA.
beta-D-Glucose 6-phosphate <=> D-Glucono-1,5-lactone 6-phosphate. beta-D-Glucose 6-phosphate + NAD+ <=> D-Glucono-1,5-lactone 6-phosphate + NADH + H+ (R10907, EC 1.1.1.363). Catalysed by glucose-6-phosphate 1-dehydrogenase: zwf.
alpha-D-Glucose 6-phosphate <=> beta-D-Fructose 6-phosphate (R02740, EC 5.3.1.9). Catalysed by glucose-6-phosphate isomerase: pgi.
alpha-D-Glucose 6-phosphate <=> D-Fructose 6-phosphate (R13199, EC 5.3.1.9). Catalysed by glucose-6-phosphate isomerase: pgi.
D-Glucose 1-phosphate <=> D-Glucose 6-phosphate (R08639, EC 5.4.2.2). Catalysed by phosphoglucomutase: pgcA.
D-Glucose 6-phosphate <=> D-Glucose. ATP + D-Glucose <=> ADP + D-Glucose 6-phosphate (R00299, EC 2.7.1.2). Catalysed by glucokinase: nagK (Pr1d_22110).
D-Glucono-1,5-lactone <=> D-Gluconic acid. D-Glucono-1,5-lactone + H2O <=> D-Gluconic acid (R01519, EC 3.1.1.17). Catalysed by gluconolactonase: gnl (Pr1d_29480).
D-Glucose 6-phosphate <=> D-Fructose 6-phosphate (R00771, EC 5.3.1.9). Catalysed by glucose-6-phosphate isomerase: pgi.
D-Glucose 6-phosphate <=> 1D-myo-Inositol 3-phosphate (R07324, EC 5.5.1.4). Catalysed by myo-inositol-1-phosphate synthase: ino1 (Pr1d_08620).
1D-myo-Inositol 3-phosphate <=> myo-Inositol. 1D-myo-Inositol 3-phosphate + H2O <=> myo-Inositol + Orthophosphate (R01187, EC 3.1.3.25). Catalysed by myo-inositol-1(or 4)-monophosphatase: suhB_1 (Pr1d_14030).
Starch <=> D-Glucose 1-phosphate. Starch + Orthophosphate <=> Amylose + D-Glucose 1-phosphate (R02111, EC 2.4.1.1). Catalysed by glycogen phosphorylase: malP (Pr1d_44630); 4-alpha-glucanotransferase: amyA (Pr1d_08660).
Starch <=> Maltose + Dextrin. Starch <=> Dextrin + Maltose (R02112, EC 3.2.1.133). Catalysed by cyclomaltodextrinase / maltogenic alpha-amylase / neopullulanase: tvaII (Pr1d_38840).
Maltodextrin <=> Maltose. Maltodextrin + H2O <=> Maltose (R11262, EC 3.2.1.133). Catalysed by cyclomaltodextrinase / maltogenic alpha-amylase / neopullulanase: tvaII.
O-Succinyl-L-homoserine <=> Succinate + L-Cystathionine. O-Succinyl-L-homoserine + L-Cysteine <=> L-Cystathionine + Succinate (R03260, EC 2.5.1.48). Catalysed by cystathionine gamma-synthase: metC (Pr1d_18540), mdeA (Pr1d_18550).
Succinate <=> Succinyl-CoA. ATP + Succinate + CoA <=> ADP + Orthophosphate + Succinyl-CoA (R00405, EC 6.2.1.5). Catalysed by succinyl-CoA synthetase alpha subunit: sucD (Pr1d_27760); succinyl-CoA synthetase beta subunit: sucC (Pr1d_27750).
Succinate <=> Fumarate. Quinone + Succinate <=> Hydroquinone + Fumarate (R02164, EC 1.3.5.1). Catalysed by succinate dehydrogenase flavoprotein subunit: frdA (Pr1d_07430); succinate dehydrogenase iron-sulfur subunit: frdB (Pr1d_07420); succinate dehydrogenase cytochrome b subunit: sdhC (Pr1d_07440).
L-Threonine <=> Glycine. L-Threonine <=> Glycine + Acetaldehyde (R00751, EC 4.1.2.48). Catalysed by threonine aldolase: ltaA_1 (Pr1d_04300), ltaA_2 (Pr1d_24360).
Penicillin <=> Penicilloic acid. Penicillin + H2O <=> Penicilloic acid (R06363, EC 3.5.2.6). Catalysed by beta-lactamase class A: nmcA (Pr1d_02340).
Fe-coproporphyrin III <=> Coproporphyrin III. Fe-coproporphyrin III + 2 H+ <=> Coproporphyrin III + Fe2+ (R11329, EC 4.99.1.9). Catalysed by protoporphyrin/coproporphyrin ferrochelatase: hemH.
Aminofructose 6-phosphate <=> Iminoerythrose 4-phosphate. Aminofructose 6-phosphate + D-Ribose 5-phosphate <=> Iminoerythrose 4-phosphate + Sedoheptulose 7-phosphate (R06590, EC 2.2.1.1). Catalysed by transketolase: tkt, dxs_2, tktB.
AMP <=> ADP. ATP + AMP <=> 2 ADP (R00127, EC 2.7.4.3). Catalysed by adenylate kinase: adk_1 (Pr1d_07150), adk_2 (Pr1d_09750), adk_3 (Pr1d_53600).
IMP <=> 1-(5'-Phosphoribosyl)-5-formamido-4-imidazolecarboxamide. IMP + H2O <=> 1-(5'-Phosphoribosyl)-5-formamido-4-imidazolecarboxamide (R01127, EC 3.5.4.10). Catalysed by phosphoribosylaminoimidazolecarboxamide formyltransferase / IMP cyclohydrolase: purH (Pr1d_09510).
IMP <=> Xanthosine 5'-phosphate. IMP + NAD+ + H2O <=> Xanthosine 5'-phosphate + NADH + H+ (R01130, EC 1.1.1.205). Catalysed by IMP dehydrogenase: guaB (Pr1d_38020).
Xanthosine 5'-phosphate <=> Xanthine. Xanthosine 5'-phosphate + Diphosphate <=> Xanthine + 5-Phospho-alpha-D-ribose 1-diphosphate (R02142, EC 2.4.2.8). Catalysed by hypoxanthine phosphoribosyltransferase: hpt (Pr1d_26840).
Xanthosine 5'-phosphate <=> Xanthosine. Xanthosine 5'-phosphate + H2O <=> Xanthosine + Orthophosphate (R02719, EC 3.1.3.5). Catalysed by 5'-nucleotidase: yutF (Pr1d_51590); 5'/3'-nucleotidase: surE (Pr1d_02530).
Xanthosine <=> Xanthine. Xanthosine + Orthophosphate <=> Xanthine + alpha-D-Ribose 1-phosphate (R02297, EC 2.4.2.1). Catalysed by purine-nucleoside phosphorylase: punA_1 (Pr1d_19390), punA_2 (Pr1d_19400); purine/pyrimidine-nucleoside phosphorylase: Pr1d_02280.
Sulfate <=> Adenylyl sulfate. ATP + Sulfate <=> Diphosphate + Adenylyl sulfate (R00529, EC 2.7.7.4). Catalysed by bifunctional enzyme CysN/CysC: cysNC_1 (Pr1d_08000), cysNC_2 (Pr1d_34330); sulfate adenylyltransferase subunit 2: cysD_1 (Pr1d_08030), cysD_2 (Pr1d_34320); sulfate adenylyltransferase: sat (Pr1d_19860).
L-Asparagine <=> L-Aspartate. ATP + L-Aspartate + L-Glutamine + H2O <=> AMP + Diphosphate + L-Asparagine + L-Glutamate (R00578, EC 6.3.5.4). Catalysed by asparagine synthase (glutamine-hydrolysing): asnB_1 (Pr1d_33390), asnB_2 (Pr1d_33470), asnO (Pr1d_50000).
N-Acetylornithine <=> L-Ornithine. N-Acetylornithine + H2O <=> Acetate + L-Ornithine (R00669, EC 3.5.1.16). Catalysed by acetylornithine deacetylase: argE_1 (Pr1d_24350), argE_2 (Pr1d_43710).
Ethanol <=> Acetaldehyde. Ethanol + NADP+ <=> Acetaldehyde + NADPH + H+ (R00746, EC 1.1.1.2). Catalysed by alcohol/geraniol dehydrogenase (NADP+): ahr (Pr1d_14620).
Ethanol <=> Acetaldehyde. Ethanol + NAD+ <=> Acetaldehyde + NADH + H+ (R00754, EC 1.1.1.1). Catalysed by alcohol dehydrogenase: Pr1d_16480; alcohol dehydrogenase, propanol-preferring: adhT (Pr1d_29140).
5-Phosphoribosylamine <=> 5-Phospho-alpha-D-ribose 1-diphosphate. 5-Phosphoribosylamine + Diphosphate + L-Glutamate <=> L-Glutamine + 5-Phospho-alpha-D-ribose 1-diphosphate + H2O (R01072, EC 2.4.2.14). Catalysed by amidophosphoribosyltransferase: purF (Pr1d_02370).
L-Leucine <=> 4-Methyl-2-oxopentanoate. L-Leucine + 2-Oxoglutarate <=> 4-Methyl-2-oxopentanoate + L-Glutamate (R01090, EC 2.6.1.42). Catalysed by branched-chain amino acid aminotransferase: ilvE_2.
Butanoyl-CoA <=> Crotonoyl-CoA. Butanoyl-CoA + FAD <=> FADH2 + Crotonoyl-CoA (R01175, EC 1.3.8.1). Catalysed by butyryl-CoA dehydrogenase: mmgC (Pr1d_22560).
alpha-D-Glucose <=> beta-D-Glucose (R01602, EC 5.1.3.3). Catalysed by aldose 1-epimerase: mro_1 (Pr1d_22100), mro_2 (Pr1d_38190).
beta-D-Glucose <=> beta-D-Glucose 6-phosphate. ATP + beta-D-Glucose <=> ADP + beta-D-Glucose 6-phosphate (R01600, EC 2.7.1.2). Catalysed by glucokinase: nagK.
Apo-[acyl-carrier protein] <=> Acyl-carrier protein. CoA + Apo-[acyl-carrier protein] <=> Adenosine 3',5'-bisphosphate + Acyl-carrier protein (R01625, EC 2.7.8.7). Catalysed by holo-[acyl-carrier protein] synthase: acpS (Pr1d_19350).
alpha-D-Glucose <=> alpha-D-Glucose 6-phosphate. ATP + alpha-D-Glucose <=> ADP + alpha-D-Glucose 6-phosphate (R01786, EC 2.7.1.2). Catalysed by glucokinase: nagK.
(S)-3-Hydroxybutanoyl-CoA <=> Acetoacetyl-CoA. (S)-3-Hydroxybutanoyl-CoA + NAD+ <=> Acetoacetyl-CoA + NADH + H+ (R01975, EC 1.1.1.35). Catalysed by 3-hydroxyacyl-CoA dehydrogenase / enoyl-CoA hydratase / 3-hydroxybutyryl-CoA epimerase / enoyl-CoA isomerase: fadB (Pr1d_52550).
N-Acetylornithine <=> N-Acetyl-L-glutamate 5-semialdehyde. N-Acetylornithine + 2-Oxoglutarate <=> N-Acetyl-L-glutamate 5-semialdehyde + L-Glutamate (R02283, EC 2.6.1.11). Catalysed by acetylornithine/N-succinyldiaminopimelate aminotransferase: argD (Pr1d_15410).
Prunasin <=> Mandelonitrile. Prunasin + H2O <=> Mandelonitrile + D-Glucose (R02558, EC 3.2.1.21). Catalysed by beta-glucosidase: bglX_1, bglX_2; beta-glucosidase: bglA_1.
Prunasin <=> Amygdalin. Prunasin + D-Glucose <=> Amygdalin + H2O (R02985, EC 3.2.1.21). Catalysed by beta-glucosidase: bglX_1, bglX_2; beta-glucosidase: bglA_1.
(S)-3-Hydroxybutanoyl-CoA <=> Crotonoyl-CoA. (S)-3-Hydroxybutanoyl-CoA <=> Crotonoyl-CoA + H2O (R03026, EC 4.2.1.150, 4.2.1.17). Catalysed by short-chain-enoyl-CoA hydratase: echA8_3 (Pr1d_34430); 3-hydroxyacyl-CoA dehydrogenase / enoyl-CoA hydratase / 3-hydroxybutyryl-CoA epimerase / enoyl-CoA isomerase: fadB.
(S)-2-Methylbutanoyl-CoA <=> 2-Methylbut-2-enoyl-CoA. (S)-2-Methylbutanoyl-CoA + Acceptor <=> 2-Methylbut-2-enoyl-CoA + Reduced acceptor (R03172, EC 1.3.8.1). Catalysed by butyryl-CoA dehydrogenase: mmgC.
5-Phosphoribosylamine <=> 5'-Phosphoribosylglycinamide. ATP + 5-Phosphoribosylamine + Glycine <=> ADP + Orthophosphate + 5'-Phosphoribosylglycinamide (R04144, EC 6.3.4.13). Catalysed by phosphoribosylamine---glycine ligase: purD (Pr1d_43290).
5'-Phosphoribosylglycinamide <=> 5'-Phosphoribosyl-N-formylglycinamide. 10-Formyltetrahydrofolate + 5'-Phosphoribosylglycinamide <=> Tetrahydrofolate + 5'-Phosphoribosyl-N-formylglycinamide (R04325, EC 2.1.2.2). Catalysed by phosphoribosylglycinamide formyltransferase 1: purN (Pr1d_25760).
5'-Phosphoribosyl-N-formylglycinamide <=> 2-(Formamido)-N1-(5'-phosphoribosyl)acetamidine. ATP + 5'-Phosphoribosyl-N-formylglycinamide + L-Glutamine + H2O <=> ADP + Orthophosphate + 2-(Formamido)-N1-(5'-phosphoribosyl)acetamidine + L-Glutamate (R04463, EC 6.3.5.3). Catalysed by phosphoribosylformylglycinamidine synthase subunit PurQ / glutaminase: purQ; phosphoribosylformylglycinamidine synthase subunit PurSL: purL (Pr1d_21570).
2-(Formamido)-N1-(5'-phosphoribosyl)acetamidine <=> Aminoimidazole ribotide. ATP + 2-(Formamido)-N1-(5'-phosphoribosyl)acetamidine <=> ADP + Orthophosphate + Aminoimidazole ribotide (R04208, EC 6.3.3.1). Catalysed by phosphoribosylformylglycinamidine cyclo-ligase: purM (Pr1d_22820).
Aminoimidazole ribotide <=> 5-Carboxyamino-1-(5-phospho-D-ribosyl)imidazole. ATP + Aminoimidazole ribotide + HCO3- <=> ADP + Orthophosphate + 5-Carboxyamino-1-(5-phospho-D-ribosyl)imidazole (R07404, EC 6.3.4.18). Catalysed by 5-(carboxyamino)imidazole ribonucleotide synthase: purK (Pr1d_07460).
5-Carboxyamino-1-(5-phospho-D-ribosyl)imidazole <=> 1-(5-Phospho-D-ribosyl)-5-amino-4-imidazolecarboxylate (R07405, EC 5.4.99.18). Catalysed by 5-(carboxyamino)imidazole ribonucleotide mutase: purE_2 (Pr1d_07470).
1-(5-Phospho-D-ribosyl)-5-amino-4-imidazolecarboxylate <=> 1-(5'-Phosphoribosyl)-5-amino-4-(N-succinocarboxamide)-imidazole. ATP + 1-(5-Phospho-D-ribosyl)-5-amino-4-imidazolecarboxylate + L-Aspartate <=> ADP + Orthophosphate + 1-(5'-Phosphoribosyl)-5-amino-4-(N-succinocarboxamide)-imidazole (R04591, EC 6.3.2.6). Catalysed by phosphoribosylaminoimidazole-succinocarboxamide synthase: purC (Pr1d_03450).
1-(5'-Phosphoribosyl)-5-amino-4-(N-succinocarboxamide)-imidazole <=> 1-(5'-Phosphoribosyl)-5-amino-4-imidazolecarboxamide. 1-(5'-Phosphoribosyl)-5-amino-4-(N-succinocarboxamide)-imidazole <=> Fumarate + 1-(5'-Phosphoribosyl)-5-amino-4-imidazolecarboxamide (R04559, EC 4.3.2.2). Catalysed by adenylosuccinate lyase: purB (Pr1d_02650).
1-(5'-Phosphoribosyl)-5-amino-4-imidazolecarboxamide <=> 1-(5'-Phosphoribosyl)-5-formamido-4-imidazolecarboxamide. 10-Formyltetrahydrofolate + 1-(5'-Phosphoribosyl)-5-amino-4-imidazolecarboxamide <=> Tetrahydrofolate + 1-(5'-Phosphoribosyl)-5-formamido-4-imidazolecarboxamide (R04560, EC 2.1.2.3). Catalysed by phosphoribosylaminoimidazolecarboxamide formyltransferase / IMP cyclohydrolase: purH.
(2S,3S)-3-Hydroxy-2-methylbutanoyl-CoA <=> 2-Methylacetoacetyl-CoA. (2S,3S)-3-Hydroxy-2-methylbutanoyl-CoA + NAD+ <=> 2-Methylacetoacetyl-CoA + NADH + H+ (R04203, EC 1.1.1.35). Catalysed by 3-hydroxyacyl-CoA dehydrogenase / enoyl-CoA hydratase / 3-hydroxybutyryl-CoA epimerase / enoyl-CoA isomerase: fadB.
(2S,3S)-3-Hydroxy-2-methylbutanoyl-CoA <=> 2-Methylbut-2-enoyl-CoA. (2S,3S)-3-Hydroxy-2-methylbutanoyl-CoA <=> 2-Methylbut-2-enoyl-CoA + H2O (R04204, EC 4.2.1.17). Catalysed by 3-hydroxyacyl-CoA dehydrogenase / enoyl-CoA hydratase / 3-hydroxybutyryl-CoA epimerase / enoyl-CoA isomerase: fadB.
2-Octaprenyl-6-methoxy-1,4-benzoquinone <=> 2-Octaprenyl-3-methyl-6-methoxy-1,4-benzoquinone. 2-Octaprenyl-6-methoxy-1,4-benzoquinone + S-Adenosyl-L-methionine <=> 2-Octaprenyl-3-methyl-6-methoxy-1,4-benzoquinone + S-Adenosyl-L-homocysteine (R04990). Catalysed by demethylmenaquinone methyltransferase / 2-methoxy-6-polyprenyl-1,4-benzoquinol methylase: ubiE_1.
Diplopterol <=> Squalene. Squalene + H2O <=> Diplopterol (R07323, EC 4.2.1.129). Catalysed by squalene-hopene/tetraprenyl-beta-curcumene cyclase: shc (Pr1d_23410).
OA-6129 A <=> OA-6129 B2. OA-6129 A + 2-Oxoglutarate + Oxygen <=> OA-6129 B2 + Succinate + CO2 (R10735, EC 1.14.20.-). Catalysed by 2-oxoglutarate-dependent dioxygenase: ptlH_2 (Pr1d_47440).
8-Dehydroxythienamycin <=> Thienamycin. 8-Dehydroxythienamycin + 2-Oxoglutarate + Oxygen <=> Thienamycin + Succinate + CO2 (R13553, EC 1.14.20.-). Catalysed by 2-oxoglutarate-dependent dioxygenase: ptlH_2.
D-Fructose <=> D-Fructose 6-phosphate. ATP + D-Fructose <=> ADP + D-Fructose 6-phosphate (R00760, EC 2.7.1.4). Catalysed by fructokinase: kdgK_2 (Pr1d_18260), frlD (Pr1d_47130).
Sucrose 6'-phosphate <=> Sucrose. Sucrose 6'-phosphate + H2O <=> Sucrose + Orthophosphate (R00805, EC 3.1.3.24). Catalysed by sucrose-6-phosphatase: mfppA_1 (Pr1d_01220), mfppA_2 (Pr1d_27920).
Sucrose <=> D-Fructose. Sucrose + H2O <=> D-Fructose + D-Glucose (R00801, EC 3.2.1.20, 3.2.1.26). Catalysed by alpha-glucosidase: Pr1d_40250; beta-fructofuranosidase: sacA (Pr1d_47180), sacC_3 (Pr1d_47190).
Enzyme N6-(dihydrolipoyl)lysine + NAD+ <=> Enzyme N6-(lipoyl)lysine + NADH + H+ (R07618, EC 1.8.1.4). Catalysed by dihydrolipoyl dehydrogenase: lpdA.

[Other genes on the map]
ppdK (Pr1d_16460): Pyruvate, phosphate dikinase [K01006; EC 2.7.9.1]
pdc (Pr1d_45400): Pyruvate decarboxylase [K01568; EC 4.1.1.1]
Pr1d_12510: ASPIC and UnbV [K21162]
Pr1d_12790: FG-GAP repeat protein [K21162]
Pr1d_26440: ornithine cyclodeaminase [K28013; EC 4.3.1.12]

[Modules complete in this genome]
Valine/isoleucine biosynthesis, pyruvate => valine / 2-oxobutanoate => isoleucine (M00019)
Cysteine biosynthesis, serine => cysteine (M00021)
Tryptophan biosynthesis, chorismate => tryptophan (M00023)
Phenylalanine biosynthesis, chorismate => phenylpyruvate => phenylalanine (M00024)
Histidine biosynthesis, PRPP => histidine (M00026)
Threonine biosynthesis, aspartate => homoserine => threonine (M00018)
Leucine biosynthesis, 2-oxoisovalerate => 2-oxoisocaproate (M00432)
Ornithine-ammonia cycle (M00978)

[Related pathways]
Glycolysis / Gluconeogenesis; Citrate cycle (TCA cycle); Pentose phosphate pathway; Ascorbate and aldarate metabolism; Ubiquinone and other terpenoid-quinone biosynthesis; Arginine biosynthesis; Purine metabolism; Alanine, aspartate and glutamate metabolism; Glycine, serine and threonine metabolism; Monobactam biosynthesis; Cysteine and methionine metabolism; Valine, leucine and isoleucine degradation; Valine, leucine and isoleucine biosynthesis; Lysine biosynthesis; Carbapenem biosynthesis; Histidine metabolism; Tryptophan metabolism; Phenylalanine, tyrosine and tryptophan biosynthesis; Novobiocin biosynthesis; Cyanoamino acid metabolism; Starch and sucrose metabolism; Streptomycin biosynthesis; Polyketide sugar unit biosynthesis; Glycerophospholipid metabolism; alpha-Linolenic acid metabolism; Glyoxylate and dicarboxylate metabolism; Butanoate metabolism; Riboflavin metabolism; Pantothenate and CoA biosynthesis; Porphyrin metabolism; Terpenoid backbone biosynthesis; Sesquiterpenoid and triterpenoid biosynthesis; Biosynthesis of various plant secondary metabolites
